One subsystem of 390333.13 (Tjmoutinho/Lactobacillus), a genome-scale metabolic model of Lactobacillus delbrueckii subsp. bulgaricus ATCC 11842 = JCM 1002: 91 reactions and 65 genes.
The model file names no subsystems; reactions are grouped by the subsystem or pathway that their identifiers have in BiGG, VMH, KEGG or MetaCyc, so a group may be only a fragment of its pathway.

1. L-methionine R-oxide transport via ABC system
   H2O [cytosol] + ATP [cytosol] + L-methionine R-oxide [extracellular] → ADP [cytosol] + Phosphate [cytosol] + H+ [cytosol] + L-methionine R-oxide [cytosol]
   Genes: (390333_._13_._peg_._1574 or 390333_._13_._peg_._7) and 390333_._13_._peg_._5

2. Lead (Pb+2) ABC transporter
   H2O [cytosol] + ATP [cytosol] + Pb [cytosol] → ADP [cytosol] + Phosphate [cytosol] + H+ [cytosol] + Pb [extracellular]
   Genes: 390333_._13_._peg_._139 or 390333_._13_._peg_._1666

3. glycine transport in/out via proton symport, EC 2.A.3.1.-
   Glycine [extracellular] + H+ [extracellular] ⇌ Glycine [cytosol] + H+ [cytosol]
   Genes: 390333_._13_._peg_._1171

4. oligopeptide-transporting ATPase, EC 3.6.3.23, 3.A.1.5.-
   H2O [cytosol] + ATP [cytosol] + L-alanylglycine [extracellular] → ADP [cytosol] + Phosphate [cytosol] + H+ [cytosol] + L-alanylglycine [cytosol]
   Genes: (390333_._13_._peg_._1752 or 390333_._13_._peg_._499) or (390333_._13_._peg_._1750 or 390333_._13_._peg_._501) or (390333_._13_._peg_._1753 or 390333_._13_._peg_._500) or (390333_._13_._peg_._105 or 390333_._13_._peg_._106 or 390333_._13_._peg_._1270 or 390333_._13_._peg_._15 or 390333_._13_._peg_._1748 or 390333_._13_._peg_._1749 or 390333_._13_._peg_._1949 or 390333_._13_._peg_._1950 or 390333_._13_._peg_._1951 or 390333_._13_._peg_._359 or 390333_._13_._peg_._360 or 390333_._13_._peg_._418 or 390333_._13_._peg_._503 or 390333_._13_._peg_._504 or 390333_._13_._peg_._506 or 390333_._13_._peg_._508 or 390333_._13_._peg_._511 or 390333_._13_._peg_._512 or 390333_._13_._peg_._635 or 390333_._13_._peg_._636 or 390333_._13_._peg_._934 or 390333_._13_._peg_._970)

5. Dipeptide transport via ABC system (ala-thr), EC 3.A.1.5.-
   H2O [cytosol] + ATP [cytosol] + ala-L-Thr-L [extracellular] → ADP [cytosol] + Phosphate [cytosol] + H+ [cytosol] + ala-L-Thr-L [cytosol]
   Genes: (390333_._13_._peg_._1752 or 390333_._13_._peg_._499) or (390333_._13_._peg_._1750 or 390333_._13_._peg_._501) or (390333_._13_._peg_._1753 or 390333_._13_._peg_._500) or (390333_._13_._peg_._105 or 390333_._13_._peg_._106 or 390333_._13_._peg_._1270 or 390333_._13_._peg_._15 or 390333_._13_._peg_._1748 or 390333_._13_._peg_._1749 or 390333_._13_._peg_._1949 or 390333_._13_._peg_._1950 or 390333_._13_._peg_._1951 or 390333_._13_._peg_._359 or 390333_._13_._peg_._360 or 390333_._13_._peg_._418 or 390333_._13_._peg_._503 or 390333_._13_._peg_._504 or 390333_._13_._peg_._506 or 390333_._13_._peg_._508 or 390333_._13_._peg_._511 or 390333_._13_._peg_._512 or 390333_._13_._peg_._635 or 390333_._13_._peg_._636 or 390333_._13_._peg_._934 or 390333_._13_._peg_._970)

6. Dipeptide transport via ABC system (ala-glu), EC 3.A.1.5.-
   H2O [cytosol] + ATP [cytosol] + ala-L-glu-L [extracellular] → ADP [cytosol] + Phosphate [cytosol] + H+ [cytosol] + ala-L-glu-L [cytosol]
   Genes: (390333_._13_._peg_._1752 or 390333_._13_._peg_._499) or (390333_._13_._peg_._1750 or 390333_._13_._peg_._501) or (390333_._13_._peg_._1753 or 390333_._13_._peg_._500) or (390333_._13_._peg_._105 or 390333_._13_._peg_._106 or 390333_._13_._peg_._1270 or 390333_._13_._peg_._15 or 390333_._13_._peg_._1748 or 390333_._13_._peg_._1749 or 390333_._13_._peg_._1949 or 390333_._13_._peg_._1950 or 390333_._13_._peg_._1951 or 390333_._13_._peg_._359 or 390333_._13_._peg_._360 or 390333_._13_._peg_._418 or 390333_._13_._peg_._503 or 390333_._13_._peg_._504 or 390333_._13_._peg_._506 or 390333_._13_._peg_._508 or 390333_._13_._peg_._511 or 390333_._13_._peg_._512 or 390333_._13_._peg_._635 or 390333_._13_._peg_._636 or 390333_._13_._peg_._934 or 390333_._13_._peg_._970)

7. salicin transport via PEP:Pyr PTS
   Phosphoenolpyruvate [cytosol] + Salicin [extracellular] ⇌ Pyruvate [cytosol] + Salicin-6P [cytosol]
   Genes: 390333_._13_._peg_._220

8. D-glucosamine transport via PEP:Pyr PTS
   Phosphoenolpyruvate [cytosol] + GLUM [extracellular] ⇌ Pyruvate [cytosol] + D-Glucosamine phosphate [cytosol]
   Genes: 390333_._13_._peg_._220

9. D-fructose transport via PEP:Pyr PTS
   Phosphoenolpyruvate [cytosol] + D-Fructose [extracellular] ⇌ Pyruvate [cytosol] + D-fructose-1-phosphate [cytosol]
   Genes: 390333_._13_._peg_._1469 and 390333_._13_._peg_._1469 and 390333_._13_._peg_._1469 and 390333_._13_._peg_._220

10. mannitol transport via PEP:Pyr PTS
   Phosphoenolpyruvate [cytosol] + D-Mannitol [extracellular] ⇌ Pyruvate [cytosol] + D-mannitol-1-phosphate [cytosol]
   Genes: 390333_._13_._peg_._220

11. maltose transport via PEP:Pyr PTS
   Phosphoenolpyruvate [cytosol] + Maltose [extracellular] ⇌ Pyruvate [cytosol] + maltose-6-phosphate [cytosol]
   Genes: 390333_._13_._peg_._220

12. sucrose transport via PEP:Pyr PTS
   Phosphoenolpyruvate [cytosol] + Sucrose [extracellular] ⇌ Pyruvate [cytosol] + 6-Phosphosucrose [cytosol]
   Genes: 390333_._13_._peg_._220

13. Galactitol transport via PEP:Pyr PTS
   Phosphoenolpyruvate [cytosol] + Dulcose [extracellular] ⇌ Pyruvate [cytosol] + Galactitol 1-phosphate [cytosol]
   Genes: 390333_._13_._peg_._220

14. N-Acetyl-D-glucosamine transport via PEP:Pyr PTS
   Phosphoenolpyruvate [cytosol] + N-Acetyl-D-glucosamine [extracellular] ⇌ Pyruvate [cytosol] + N-Acetyl-D-glucosamine 6-phosphate [cytosol]
   Genes: 390333_._13_._peg_._220

15. arbutin transport via PEP:Pyr PTS
   Phosphoenolpyruvate [cytosol] + Ursin [extracellular] ⇌ Pyruvate [cytosol] + Arbutin-6P [cytosol]
   Genes: 390333_._13_._peg_._220

16. D-sorbitol transport via PEP:Pyr PTS
   Phosphoenolpyruvate [cytosol] + Sorbitol [extracellular] ⇌ Pyruvate [cytosol] + Sorbitol 6-phosphate [cytosol]
   Genes: 390333_._13_._peg_._220

17. D-mannose transport via PEP:Pyr PTS
   Phosphoenolpyruvate [cytosol] + D-Mannose [extracellular] ⇌ Pyruvate [cytosol] + D-mannose-6-phosphate [cytosol]
   Genes: 390333_._13_._peg_._1174 or (390333_._13_._peg_._1175 and 390333_._13_._peg_._1176 and 390333_._13_._peg_._1176 and 390333_._13_._peg_._220)

18. D-glucose transport via PEP:Pyr PTS
   D-Glucose [extracellular] + Phosphoenolpyruvate [cytosol] ⇌ Pyruvate [cytosol] + D-glucose-6-phosphate [cytosol]
   Genes: 390333_._13_._peg_._220

19. trehalose transport via PEP:Pyr PTS
   Phosphoenolpyruvate [cytosol] + TRHL [extracellular] ⇌ Pyruvate [cytosol] + Trehalose 6-phosphate [cytosol]
   Genes: 390333_._13_._peg_._220

20. cellobiose transport via PEP:Pyr PTS
   Phosphoenolpyruvate [cytosol] + CELB [extracellular] ⇌ Pyruvate [cytosol] + cellobiose 6-phoshate [cytosol]
   Genes: 390333_._13_._peg_._1156 or 390333_._13_._peg_._255

21. Cadmium-translocating P-type ATPase, EC 3.6.3.3, 3.6.3.46, 3.A.3.-.-
   H2O [cytosol] + ATP [cytosol] + Cd2+ [cytosol] → ADP [cytosol] + Phosphate [cytosol] + H+ [cytosol] + Cd2+ [extracellular]
   Genes: 390333_._13_._peg_._139 or 390333_._13_._peg_._1666

22. H2Ot5
   H2O [cytosol] → H2O [extracellular]

23. oligopeptide-transporting ATPase, EC 3.6.3.23, 3.A.1.5.-
   H2O [cytosol] + ATP [cytosol] + Cys-Gly [extracellular] → ADP [cytosol] + Phosphate [cytosol] + H+ [cytosol] + Cys-Gly [cytosol]
   Genes: (390333_._13_._peg_._1752 or 390333_._13_._peg_._499) or (390333_._13_._peg_._1750 or 390333_._13_._peg_._501) or (390333_._13_._peg_._1753 or 390333_._13_._peg_._500) or (390333_._13_._peg_._105 or 390333_._13_._peg_._106 or 390333_._13_._peg_._1270 or 390333_._13_._peg_._15 or 390333_._13_._peg_._1748 or 390333_._13_._peg_._1749 or 390333_._13_._peg_._1949 or 390333_._13_._peg_._1950 or 390333_._13_._peg_._1951 or 390333_._13_._peg_._359 or 390333_._13_._peg_._360 or 390333_._13_._peg_._418 or 390333_._13_._peg_._503 or 390333_._13_._peg_._504 or 390333_._13_._peg_._506 or 390333_._13_._peg_._508 or 390333_._13_._peg_._511 or 390333_._13_._peg_._512 or 390333_._13_._peg_._635 or 390333_._13_._peg_._636 or 390333_._13_._peg_._934 or 390333_._13_._peg_._970)

24. Ammonia transport via diffusion
   NH3 [extracellular] ⇌ NH3 [cytosol]
   Genes: 390333_._13_._peg_._962

25. arginine/ornithine antiporter
   L-Arginine [extracellular] + Ornithine [cytosol] ⇌ L-Arginine [cytosol] + Ornithine [extracellular]
   Genes: 390333_._13_._peg_._1552 or 390333_._13_._peg_._1554 or 390333_._13_._peg_._613

26. oligopeptide-transporting ATPase, EC 3.6.3.23, 3.A.1.5.-
   H2O [cytosol] + ATP [cytosol] + Gly-Met [extracellular] → ADP [cytosol] + Phosphate [cytosol] + H+ [cytosol] + Gly-Met [cytosol]
   Genes: (390333_._13_._peg_._1752 or 390333_._13_._peg_._499) or (390333_._13_._peg_._1750 or 390333_._13_._peg_._501) or (390333_._13_._peg_._1753 or 390333_._13_._peg_._500) or (390333_._13_._peg_._105 or 390333_._13_._peg_._106 or 390333_._13_._peg_._1270 or 390333_._13_._peg_._15 or 390333_._13_._peg_._1748 or 390333_._13_._peg_._1749 or 390333_._13_._peg_._1949 or 390333_._13_._peg_._1950 or 390333_._13_._peg_._1951 or 390333_._13_._peg_._359 or 390333_._13_._peg_._360 or 390333_._13_._peg_._418 or 390333_._13_._peg_._503 or 390333_._13_._peg_._504 or 390333_._13_._peg_._506 or 390333_._13_._peg_._508 or 390333_._13_._peg_._511 or 390333_._13_._peg_._512 or 390333_._13_._peg_._635 or 390333_._13_._peg_._636 or 390333_._13_._peg_._934 or 390333_._13_._peg_._970)

27. phosphate-transporting ATPase, EC 3.6.3.27, 3.A.1.7.-, 7.3.2.1
   H2O [cytosol] + ATP [cytosol] + Phosphate [extracellular] ⇌ ADP [cytosol] + 2 Phosphate [cytosol] + H+ [cytosol]
   Genes: 390333_._13_._peg_._626 and 390333_._13_._peg_._627 and 390333_._13_._peg_._628 and 390333_._13_._peg_._629

28. nonpolar-amino-acid-transporting ATPase, EC 3.6.3.22
   H2O [cytosol] + ATP [cytosol] + L-Methionine [extracellular] → ADP [cytosol] + Phosphate [cytosol] + L-Methionine [cytosol] + H+ [cytosol]
   Genes: (390333_._13_._peg_._1574 or 390333_._13_._peg_._7) and 390333_._13_._peg_._5

29. zinc transport via ABC system, EC 3.A.1.15.-, 7.2.2.s
   H2O [cytosol] + ATP [cytosol] + Zn2+ [extracellular] → ADP [cytosol] + Phosphate [cytosol] + Zn2+ [cytosol] + H+ [cytosol]
   Genes: 390333_._13_._peg_._1466

30. oligopeptide-transporting ATPase, EC 3.6.3.23, 3.A.1.5.-
   H2O [cytosol] + ATP [cytosol] + ala-L-asp-L [extracellular] → ADP [cytosol] + Phosphate [cytosol] + H+ [cytosol] + ala-L-asp-L [cytosol]
   Genes: (390333_._13_._peg_._1752 or 390333_._13_._peg_._499) or (390333_._13_._peg_._1750 or 390333_._13_._peg_._501) or (390333_._13_._peg_._1753 or 390333_._13_._peg_._500) or (390333_._13_._peg_._105 or 390333_._13_._peg_._106 or 390333_._13_._peg_._1270 or 390333_._13_._peg_._15 or 390333_._13_._peg_._1748 or 390333_._13_._peg_._1749 or 390333_._13_._peg_._1949 or 390333_._13_._peg_._1950 or 390333_._13_._peg_._1951 or 390333_._13_._peg_._359 or 390333_._13_._peg_._360 or 390333_._13_._peg_._418 or 390333_._13_._peg_._503 or 390333_._13_._peg_._504 or 390333_._13_._peg_._506 or 390333_._13_._peg_._508 or 390333_._13_._peg_._511 or 390333_._13_._peg_._512 or 390333_._13_._peg_._635 or 390333_._13_._peg_._636 or 390333_._13_._peg_._934 or 390333_._13_._peg_._970)

31. Gly-Phe ABC transporters, EC 3.A.1.5.-
   H2O [cytosol] + ATP [cytosol] + Gly-Phe [extracellular] → ADP [cytosol] + Phosphate [cytosol] + H+ [cytosol] + Gly-Phe [cytosol]
   Genes: (390333_._13_._peg_._1752 or 390333_._13_._peg_._499) or (390333_._13_._peg_._1750 or 390333_._13_._peg_._501) or (390333_._13_._peg_._1753 or 390333_._13_._peg_._500) or (390333_._13_._peg_._105 or 390333_._13_._peg_._106 or 390333_._13_._peg_._1270 or 390333_._13_._peg_._15 or 390333_._13_._peg_._1748 or 390333_._13_._peg_._1749 or 390333_._13_._peg_._1949 or 390333_._13_._peg_._1950 or 390333_._13_._peg_._1951 or 390333_._13_._peg_._359 or 390333_._13_._peg_._360 or 390333_._13_._peg_._418 or 390333_._13_._peg_._503 or 390333_._13_._peg_._504 or 390333_._13_._peg_._506 or 390333_._13_._peg_._508 or 390333_._13_._peg_._511 or 390333_._13_._peg_._512 or 390333_._13_._peg_._635 or 390333_._13_._peg_._636 or 390333_._13_._peg_._934 or 390333_._13_._peg_._970)

32. D-serine transport via proton symport, EC 2.A.3.1.-
   H+ [extracellular] + D-Serine [extracellular] ⇌ H+ [cytosol] + D-Serine [cytosol]
   Genes: 390333_._13_._peg_._1171

33. SERt2, EC 2.A.42.-.-
   L-Serine [extracellular] + H+ [extracellular] ⇌ L-Serine [cytosol] + H+ [cytosol]
   Genes: 390333_._13_._peg_._1171

34. D-methionine transport via ABC system, EC 7.4.2.j
   H2O [cytosol] + ATP [cytosol] + D-Methionine [extracellular] → ADP [cytosol] + Phosphate [cytosol] + H+ [cytosol] + D-Methionine [cytosol]
   Genes: (390333_._13_._peg_._1574 or 390333_._13_._peg_._7) and 390333_._13_._peg_._5

35. Butyro-betaine ABC transport
   H2O [cytosol] + ATP [cytosol] + Butyro-betaine [extracellular] → ADP [cytosol] + Phosphate [cytosol] + H+ [cytosol] + Butyro-betaine [cytosol]
   Genes: 390333_._13_._peg_._1832 and 390333_._13_._peg_._1832 and 390333_._13_._peg_._1833

36. Gly-Cys ABC transporters, EC 3.A.1.5.-
   H2O [cytosol] + ATP [cytosol] + Gly-Cys [extracellular] → ADP [cytosol] + Phosphate [cytosol] + H+ [cytosol] + Gly-Cys [cytosol]
   Genes: (390333_._13_._peg_._1752 or 390333_._13_._peg_._499) or (390333_._13_._peg_._1750 or 390333_._13_._peg_._501) or (390333_._13_._peg_._1753 or 390333_._13_._peg_._500) or (390333_._13_._peg_._105 or 390333_._13_._peg_._106 or 390333_._13_._peg_._1270 or 390333_._13_._peg_._15 or 390333_._13_._peg_._1748 or 390333_._13_._peg_._1749 or 390333_._13_._peg_._1949 or 390333_._13_._peg_._1950 or 390333_._13_._peg_._1951 or 390333_._13_._peg_._359 or 390333_._13_._peg_._360 or 390333_._13_._peg_._418 or 390333_._13_._peg_._503 or 390333_._13_._peg_._504 or 390333_._13_._peg_._506 or 390333_._13_._peg_._508 or 390333_._13_._peg_._511 or 390333_._13_._peg_._512 or 390333_._13_._peg_._635 or 390333_._13_._peg_._636 or 390333_._13_._peg_._934 or 390333_._13_._peg_._970)

37. Xanthine ion-coupled transport, EC 2.A.40.-.-
   H+ [extracellular] + XAN [extracellular] ⇌ H+ [cytosol] + XAN [cytosol]
   Genes: 390333_._13_._peg_._489

38. oligopeptide-transporting ATPase, EC 3.6.3.23, 3.A.1.5.-
   H2O [cytosol] + ATP [cytosol] + Gly-Gln [extracellular] → ADP [cytosol] + Phosphate [cytosol] + H+ [cytosol] + Gly-Gln [cytosol]
   Genes: (390333_._13_._peg_._1752 or 390333_._13_._peg_._499) or (390333_._13_._peg_._1750 or 390333_._13_._peg_._501) or (390333_._13_._peg_._1753 or 390333_._13_._peg_._500) or (390333_._13_._peg_._105 or 390333_._13_._peg_._106 or 390333_._13_._peg_._1270 or 390333_._13_._peg_._15 or 390333_._13_._peg_._1748 or 390333_._13_._peg_._1749 or 390333_._13_._peg_._1949 or 390333_._13_._peg_._1950 or 390333_._13_._peg_._1951 or 390333_._13_._peg_._359 or 390333_._13_._peg_._360 or 390333_._13_._peg_._418 or 390333_._13_._peg_._503 or 390333_._13_._peg_._504 or 390333_._13_._peg_._506 or 390333_._13_._peg_._508 or 390333_._13_._peg_._511 or 390333_._13_._peg_._512 or 390333_._13_._peg_._635 or 390333_._13_._peg_._636 or 390333_._13_._peg_._934 or 390333_._13_._peg_._970)

39. riboflavin transport in via proton symport
   H+ [extracellular] + Riboflavin [extracellular] ⇌ H+ [cytosol] + Riboflavin [cytosol]
   Genes: 390333_._13_._peg_._1895

40. D-alanine transport via proton symport, EC 2.A.3.1.-
   H+ [extracellular] + D-Alanine [extracellular] ⇌ H+ [cytosol] + D-Alanine [cytosol]
   Genes: 390333_._13_._peg_._1171 or 390333_._13_._peg_._1171

41. Glycine betaine transport via ABC system, EC 3.A.1.12.-
   H2O [cytosol] + ATP [cytosol] + BET [extracellular] → ADP [cytosol] + Phosphate [cytosol] + H+ [cytosol] + BET [cytosol]
   Genes: (390333_._13_._peg_._1832 and 390333_._13_._peg_._1832 and 390333_._13_._peg_._1833) or 390333_._13_._peg_._1833

42. Gly-Try ABC transporters, EC 3.A.1.5.-
   H2O [cytosol] + ATP [cytosol] + Gly-Tyr [extracellular] → ADP [cytosol] + Phosphate [cytosol] + H+ [cytosol] + Gly-Tyr [cytosol]
   Genes: (390333_._13_._peg_._1752 or 390333_._13_._peg_._499) or (390333_._13_._peg_._1750 or 390333_._13_._peg_._501) or (390333_._13_._peg_._1753 or 390333_._13_._peg_._500) or (390333_._13_._peg_._105 or 390333_._13_._peg_._106 or 390333_._13_._peg_._1270 or 390333_._13_._peg_._15 or 390333_._13_._peg_._1748 or 390333_._13_._peg_._1749 or 390333_._13_._peg_._1949 or 390333_._13_._peg_._1950 or 390333_._13_._peg_._1951 or 390333_._13_._peg_._359 or 390333_._13_._peg_._360 or 390333_._13_._peg_._418 or 390333_._13_._peg_._503 or 390333_._13_._peg_._504 or 390333_._13_._peg_._506 or 390333_._13_._peg_._508 or 390333_._13_._peg_._511 or 390333_._13_._peg_._512 or 390333_._13_._peg_._635 or 390333_._13_._peg_._636 or 390333_._13_._peg_._934 or 390333_._13_._peg_._970)

43. ATP phosphohydrolase (ferric-ion-transporting), EC 3.6.3.30, 7.2.2.e
   H2O [cytosol] + ATP [cytosol] + fe3 [extracellular] → ADP [cytosol] + Phosphate [cytosol] + H+ [cytosol] + fe3 [cytosol]

44. Proton sodium antiport
   H+ [cytosol] + Na+ [extracellular] ⇌ H+ [extracellular] + Na+ [cytosol]
   Genes: 390333_._13_._peg_._1216 or (390333_._13_._peg_._1216 and 390333_._13_._peg_._1677)

45. cobalt transport in/out via permease (no H+)
   Co2+ [cytosol] ⇌ Co2+ [extracellular]
   Genes: 390333_._13_._peg_._1182

46. arsenobetaine transport in via ABC system
   H2O [cytosol] + ATP [cytosol] + ARSENOBETAINE [extracellular] → ADP [cytosol] + Phosphate [cytosol] + H+ [cytosol] + ARSENOBETAINE [cytosol]
   Genes: 390333_._13_._peg_._1832 and 390333_._13_._peg_._1832 and 390333_._13_._peg_._1833

47. L-methionine S-oxide transport via ABC system
   H2O [cytosol] + ATP [cytosol] + L-Methionine S-oxide [extracellular] → ADP [cytosol] + Phosphate [cytosol] + H+ [cytosol] + L-Methionine S-oxide [cytosol]
   Genes: (390333_._13_._peg_._1574 or 390333_._13_._peg_._7) and 390333_._13_._peg_._5

48. Mercury (Hg+2) ABC transporter
   H2O [cytosol] + ATP [cytosol] + Hg2+ [cytosol] → ADP [cytosol] + Phosphate [cytosol] + H+ [cytosol] + Hg2+ [extracellular]
   Genes: 390333_._13_._peg_._139 or 390333_._13_._peg_._1666

49. oligopeptide-transporting ATPase, EC 3.6.3.23, 3.A.1.5.-
   H2O [cytosol] + ATP [cytosol] + Ala-Leu [extracellular] → ADP [cytosol] + Phosphate [cytosol] + H+ [cytosol] + Ala-Leu [cytosol]
   Genes: (390333_._13_._peg_._1752 or 390333_._13_._peg_._499) or (390333_._13_._peg_._1750 or 390333_._13_._peg_._501) or (390333_._13_._peg_._1753 or 390333_._13_._peg_._500) or (390333_._13_._peg_._105 or 390333_._13_._peg_._106 or 390333_._13_._peg_._1270 or 390333_._13_._peg_._15 or 390333_._13_._peg_._1748 or 390333_._13_._peg_._1749 or 390333_._13_._peg_._1949 or 390333_._13_._peg_._1950 or 390333_._13_._peg_._1951 or 390333_._13_._peg_._359 or 390333_._13_._peg_._360 or 390333_._13_._peg_._418 or 390333_._13_._peg_._503 or 390333_._13_._peg_._504 or 390333_._13_._peg_._506 or 390333_._13_._peg_._508 or 390333_._13_._peg_._511 or 390333_._13_._peg_._512 or 390333_._13_._peg_._635 or 390333_._13_._peg_._636 or 390333_._13_._peg_._934 or 390333_._13_._peg_._970)

50. oligopeptide-transporting ATPase, EC 3.6.3.23
   H2O [cytosol] + ATP [cytosol] + gly-asp-L [extracellular] → ADP [cytosol] + Phosphate [cytosol] + H+ [cytosol] + gly-asp-L [cytosol]
   Genes: (390333_._13_._peg_._1752 or 390333_._13_._peg_._499) or (390333_._13_._peg_._1750 or 390333_._13_._peg_._501) or (390333_._13_._peg_._1753 or 390333_._13_._peg_._500) or (390333_._13_._peg_._105 or 390333_._13_._peg_._106 or 390333_._13_._peg_._1270 or 390333_._13_._peg_._15 or 390333_._13_._peg_._1748 or 390333_._13_._peg_._1749 or 390333_._13_._peg_._1949 or 390333_._13_._peg_._1950 or 390333_._13_._peg_._1951 or 390333_._13_._peg_._359 or 390333_._13_._peg_._360 or 390333_._13_._peg_._418 or 390333_._13_._peg_._503 or 390333_._13_._peg_._504 or 390333_._13_._peg_._506 or 390333_._13_._peg_._508 or 390333_._13_._peg_._511 or 390333_._13_._peg_._512 or 390333_._13_._peg_._635 or 390333_._13_._peg_._636 or 390333_._13_._peg_._934 or 390333_._13_._peg_._970)

51. Hypoxanthine ion-coupled transport
   H+ [extracellular] + HYXN [extracellular] ⇌ H+ [cytosol] + HYXN [cytosol]
   Genes: 390333_._13_._peg_._748

52. Crotono-betaine ABC transport
   H2O [cytosol] + ATP [cytosol] + crotonobetaine [extracellular] → ADP [cytosol] + Phosphate [cytosol] + H+ [cytosol] + crotonobetaine [cytosol]
   Genes: 390333_._13_._peg_._1832 and 390333_._13_._peg_._1832 and 390333_._13_._peg_._1833

53. Dipeptide transport via ABC system (gly-pro-L), EC 3.A.1.5.-
   H2O [cytosol] + ATP [cytosol] + gly-pro-L [extracellular] → ADP [cytosol] + Phosphate [cytosol] + H+ [cytosol] + gly-pro-L [cytosol]
   Genes: (390333_._13_._peg_._1752 or 390333_._13_._peg_._499) or (390333_._13_._peg_._1750 or 390333_._13_._peg_._501) or (390333_._13_._peg_._1753 or 390333_._13_._peg_._500) or (390333_._13_._peg_._105 or 390333_._13_._peg_._106 or 390333_._13_._peg_._1270 or 390333_._13_._peg_._15 or 390333_._13_._peg_._1748 or 390333_._13_._peg_._1749 or 390333_._13_._peg_._1949 or 390333_._13_._peg_._1950 or 390333_._13_._peg_._1951 or 390333_._13_._peg_._359 or 390333_._13_._peg_._360 or 390333_._13_._peg_._418 or 390333_._13_._peg_._503 or 390333_._13_._peg_._504 or 390333_._13_._peg_._506 or 390333_._13_._peg_._508 or 390333_._13_._peg_._511 or 390333_._13_._peg_._512 or 390333_._13_._peg_._635 or 390333_._13_._peg_._636 or 390333_._13_._peg_._934 or 390333_._13_._peg_._970)

54. Gly-Leu ABC transporters, EC 3.A.1.5.-
   H2O [cytosol] + ATP [cytosol] + Gly-Leu [extracellular] → ADP [cytosol] + Phosphate [cytosol] + H+ [cytosol] + Gly-Leu [cytosol]
   Genes: (390333_._13_._peg_._1752 or 390333_._13_._peg_._499) or (390333_._13_._peg_._1750 or 390333_._13_._peg_._501) or (390333_._13_._peg_._1753 or 390333_._13_._peg_._500) or (390333_._13_._peg_._105 or 390333_._13_._peg_._106 or 390333_._13_._peg_._1270 or 390333_._13_._peg_._15 or 390333_._13_._peg_._1748 or 390333_._13_._peg_._1749 or 390333_._13_._peg_._1949 or 390333_._13_._peg_._1950 or 390333_._13_._peg_._1951 or 390333_._13_._peg_._359 or 390333_._13_._peg_._360 or 390333_._13_._peg_._418 or 390333_._13_._peg_._503 or 390333_._13_._peg_._504 or 390333_._13_._peg_._506 or 390333_._13_._peg_._508 or 390333_._13_._peg_._511 or 390333_._13_._peg_._512 or 390333_._13_._peg_._635 or 390333_._13_._peg_._636 or 390333_._13_._peg_._934 or 390333_._13_._peg_._970)

55. Biotin ABC transporter
   H2O [cytosol] + ATP [cytosol] + BIOT [extracellular] → ADP [cytosol] + Phosphate [cytosol] + H+ [cytosol] + BIOT [cytosol]
   Genes: 390333_._13_._peg_._822

56. O2 transport via diffusion
   O2 [extracellular] ⇌ O2 [cytosol]

57. Dipeptide transport via ABC system (gly-glu)
   H2O [cytosol] + ATP [cytosol] + gly-glu-L [extracellular] → ADP [cytosol] + Phosphate [cytosol] + H+ [cytosol] + gly-glu-L [cytosol]
   Genes: (390333_._13_._peg_._1752 or 390333_._13_._peg_._499) or (390333_._13_._peg_._1750 or 390333_._13_._peg_._501) or (390333_._13_._peg_._1753 or 390333_._13_._peg_._500) or (390333_._13_._peg_._105 or 390333_._13_._peg_._106 or 390333_._13_._peg_._1270 or 390333_._13_._peg_._15 or 390333_._13_._peg_._1748 or 390333_._13_._peg_._1749 or 390333_._13_._peg_._1949 or 390333_._13_._peg_._1950 or 390333_._13_._peg_._1951 or 390333_._13_._peg_._359 or 390333_._13_._peg_._360 or 390333_._13_._peg_._418 or 390333_._13_._peg_._503 or 390333_._13_._peg_._504 or 390333_._13_._peg_._506 or 390333_._13_._peg_._508 or 390333_._13_._peg_._511 or 390333_._13_._peg_._512 or 390333_._13_._peg_._635 or 390333_._13_._peg_._636 or 390333_._13_._peg_._934 or 390333_._13_._peg_._970)

58. oligopeptide-transporting ATPase, EC 3.6.3.23, 3.A.1.5.-
   H2O [cytosol] + ATP [cytosol] + Ala-Gln [extracellular] → ADP [cytosol] + Phosphate [cytosol] + H+ [cytosol] + Ala-Gln [cytosol]
   Genes: (390333_._13_._peg_._1752 or 390333_._13_._peg_._499) or (390333_._13_._peg_._1750 or 390333_._13_._peg_._501) or (390333_._13_._peg_._1753 or 390333_._13_._peg_._500) or (390333_._13_._peg_._105 or 390333_._13_._peg_._106 or 390333_._13_._peg_._1270 or 390333_._13_._peg_._15 or 390333_._13_._peg_._1748 or 390333_._13_._peg_._1749 or 390333_._13_._peg_._1949 or 390333_._13_._peg_._1950 or 390333_._13_._peg_._1951 or 390333_._13_._peg_._359 or 390333_._13_._peg_._360 or 390333_._13_._peg_._418 or 390333_._13_._peg_._503 or 390333_._13_._peg_._504 or 390333_._13_._peg_._506 or 390333_._13_._peg_._508 or 390333_._13_._peg_._511 or 390333_._13_._peg_._512 or 390333_._13_._peg_._635 or 390333_._13_._peg_._636 or 390333_._13_._peg_._934 or 390333_._13_._peg_._970)

59. Uracil permease, EC 2.A.40.-.-
   H+ [extracellular] + Uracil [extracellular] ⇌ H+ [cytosol] + Uracil [cytosol]
   Genes: 390333_._13_._peg_._253

60. ATP phosphohydrolase (polar-amino-acid-importing), EC 3.6.3.21, 7.4.2.1
   H2O [cytosol] + ATP [cytosol] + L-Glutamine [extracellular] → ADP [cytosol] + Phosphate [cytosol] + L-Glutamine [cytosol] + H+ [cytosol]
   Genes: 390333_._13_._peg_._280 or 390333_._13_._peg_._749

61. Dipeptide transport via ABC system (met-ala), EC 3.A.1.5.-
   H2O [cytosol] + ATP [cytosol] + met-L-ala-L [extracellular] → ADP [cytosol] + Phosphate [cytosol] + H+ [cytosol] + met-L-ala-L [cytosol]
   Genes: (390333_._13_._peg_._1752 or 390333_._13_._peg_._499) or (390333_._13_._peg_._1750 or 390333_._13_._peg_._501) or (390333_._13_._peg_._1753 or 390333_._13_._peg_._500) or (390333_._13_._peg_._105 or 390333_._13_._peg_._106 or 390333_._13_._peg_._1270 or 390333_._13_._peg_._15 or 390333_._13_._peg_._1748 or 390333_._13_._peg_._1749 or 390333_._13_._peg_._1949 or 390333_._13_._peg_._1950 or 390333_._13_._peg_._1951 or 390333_._13_._peg_._359 or 390333_._13_._peg_._360 or 390333_._13_._peg_._418 or 390333_._13_._peg_._503 or 390333_._13_._peg_._504 or 390333_._13_._peg_._506 or 390333_._13_._peg_._508 or 390333_._13_._peg_._511 or 390333_._13_._peg_._512 or 390333_._13_._peg_._635 or 390333_._13_._peg_._636 or 390333_._13_._peg_._934 or 390333_._13_._peg_._970)

62. Dipeptide transport via ABC system (gly-asn), EC 3.A.1.5.-
   H2O [cytosol] + ATP [cytosol] + gly-asn-L [extracellular] → ADP [cytosol] + Phosphate [cytosol] + H+ [cytosol] + gly-asn-L [cytosol]
   Genes: (390333_._13_._peg_._1752 or 390333_._13_._peg_._499) or (390333_._13_._peg_._1750 or 390333_._13_._peg_._501) or (390333_._13_._peg_._1753 or 390333_._13_._peg_._500) or (390333_._13_._peg_._105 or 390333_._13_._peg_._106 or 390333_._13_._peg_._1270 or 390333_._13_._peg_._15 or 390333_._13_._peg_._1748 or 390333_._13_._peg_._1749 or 390333_._13_._peg_._1949 or 390333_._13_._peg_._1950 or 390333_._13_._peg_._1951 or 390333_._13_._peg_._359 or 390333_._13_._peg_._360 or 390333_._13_._peg_._418 or 390333_._13_._peg_._503 or 390333_._13_._peg_._504 or 390333_._13_._peg_._506 or 390333_._13_._peg_._508 or 390333_._13_._peg_._511 or 390333_._13_._peg_._512 or 390333_._13_._peg_._635 or 390333_._13_._peg_._636 or 390333_._13_._peg_._934 or 390333_._13_._peg_._970)

63. Potassium uptake, EC 1.A.1.-.-
   K+ [extracellular] ⇌ K+ [cytosol]
   Genes: 390333_._13_._peg_._1025

64. oligopeptide-transporting ATPase, EC 3.6.3.23, 3.A.1.5.-
   H2O [cytosol] + ATP [cytosol] + Ala-His [extracellular] → ADP [cytosol] + Phosphate [cytosol] + H+ [cytosol] + Ala-His [cytosol]
   Genes: (390333_._13_._peg_._1752 or 390333_._13_._peg_._499) or (390333_._13_._peg_._1750 or 390333_._13_._peg_._501) or (390333_._13_._peg_._1753 or 390333_._13_._peg_._500) or (390333_._13_._peg_._105 or 390333_._13_._peg_._106 or 390333_._13_._peg_._1270 or 390333_._13_._peg_._15 or 390333_._13_._peg_._1748 or 390333_._13_._peg_._1749 or 390333_._13_._peg_._1949 or 390333_._13_._peg_._1950 or 390333_._13_._peg_._1951 or 390333_._13_._peg_._359 or 390333_._13_._peg_._360 or 390333_._13_._peg_._418 or 390333_._13_._peg_._503 or 390333_._13_._peg_._504 or 390333_._13_._peg_._506 or 390333_._13_._peg_._508 or 390333_._13_._peg_._511 or 390333_._13_._peg_._512 or 390333_._13_._peg_._635 or 390333_._13_._peg_._636 or 390333_._13_._peg_._934 or 390333_._13_._peg_._970)

65. thiamine transport via ABC system, EC 7.6.2.p
   H2O [cytosol] + ATP [cytosol] + Thiamin [extracellular] → ADP [cytosol] + Phosphate [cytosol] + H+ [cytosol] + Thiamin [cytosol]
   Genes: 390333_._13_._peg_._1324 and 390333_._13_._peg_._1325

66. CO2 transporter via diffusion
   CO2 [extracellular] ⇌ CO2 [cytosol]

67. sulfate transport in via proton symport, EC 2.A.53.-.-
   Sulfate [extracellular] + H+ [extracellular] → Sulfate [cytosol] + H+ [cytosol]

68. L-tryptophan transport in via proton symport, EC 2.A.3.1.-
   L-Tryptophan [extracellular] + H+ [extracellular] → L-Tryptophan [cytosol] + H+ [cytosol]

69. CoA transporter
   CoA [extracellular] → CoA [cytosol]

70. Guanosine ion-coupled transport
   H+ [extracellular] + Guanosine [extracellular] → H+ [cytosol] + Guanosine [cytosol]

71. folate transport via proton simport
   H+ [extracellular] + Folate [extracellular] → H+ [cytosol] + Folate [cytosol]

72. nonpolar-amino-acid-transporting ATPase, EC 3.6.3.22
   H2O [cytosol] + ATP [cytosol] + L-Isoleucine [extracellular] → ADP [cytosol] + Phosphate [cytosol] + H+ [cytosol] + L-Isoleucine [cytosol]

73. NADP transporter
   NADP [extracellular] → NADP [cytosol]

74. ARGt2
   L-Arginine [extracellular] + H+ [extracellular] → L-Arginine [cytosol] + H+ [cytosol]

75. Heme transport via ABC system
   H2O [cytosol] + ATP [cytosol] + Heme [extracellular] → ADP [cytosol] + Phosphate [cytosol] + Heme [cytosol] + H+ [cytosol]

76. chlorideion transport out via diffusion
   Cl- [extracellular] → Cl- [cytosol]

77. calcium transport in/out via proton antiporter, EC 2.A.19.-.-
   Ca2+ [extracellular] + H+ [cytosol] → Ca2+ [cytosol] + H+ [extracellular]

78. spermidine transport via ABC system, EC 3.6.3.31
   H2O [cytosol] + ATP [cytosol] + Spermidine [extracellular] → ADP [cytosol] + Phosphate [cytosol] + H+ [cytosol] + Spermidine [cytosol]

79. M-diaminopimelic acid ABC transport, EC 7.4.2.-
   H2O [cytosol] + ATP [cytosol] + meso-2,6-Diaminopimelate [extracellular] → ADP [cytosol] + Phosphate [cytosol] + H+ [cytosol] + meso-2,6-Diaminopimelate [cytosol]

80. Menaquinone transport
   Menaquinone 7 [extracellular] → Menaquinone 7 [cytosol]

81. L-lysine reversible transport via proton symport
   L-Lysine [extracellular] + H+ [extracellular] → L-Lysine [cytosol] + H+ [cytosol]

82. nonpolar-amino-acid-transporting ATPase, EC 3.6.3.22
   H2O [cytosol] + ATP [cytosol] + L-Valine [extracellular] → ADP [cytosol] + Phosphate [cytosol] + H+ [cytosol] + L-Valine [cytosol]

83. manganese transport in via proton symport, EC 2.A.55.-.-
   Mn2+ [extracellular] + H+ [extracellular] → Mn2+ [cytosol] + H+ [cytosol]

84. Transport of putrescine, extracellular
   H+ [extracellular] + Putrescine [extracellular] → H+ [cytosol] + Putrescine [cytosol]

85. NADH dehydrogenase (demethylmenaquinone-8 & 2.8 protons), EC 1.6.5.3
   NAD [cytosol] + 2.8 H+ [extracellular] + 2-Demethylmenaquinol 8 [cytosol] → NADH [cytosol] + 3.8 H+ [cytosol] + 2-Demethylmenaquinone 8 [cytosol]

86. Dephospho-CoA transporter
   2 H+ [extracellular] + Dephospho-CoA [extracellular] → 2 H+ [cytosol] + Dephospho-CoA [cytosol]

87. Octadecanoate transport via proton symport
   H+ [extracellular] + ocdca [extracellular] → H+ [cytosol] + ocdca [cytosol]

88. Copper transport via ABC system
   H2O [cytosol] + ATP [cytosol] + Cu2+ [extracellular] → ADP [cytosol] + Phosphate [cytosol] + Cu2+ [cytosol] + H+ [cytosol]
   Genes: 390333_._13_._peg_._139 or 390333_._13_._peg_._1666

89. Copper-transporting ATPase, EC 3.6.3.-, 3.6.3.4, 3.A.3.-.-
   H2O [cytosol] + ATP [cytosol] + Cu2+ [cytosol] → ADP [cytosol] + Phosphate [cytosol] + Cu2+ [extracellular] + H+ [cytosol]
   Genes: 390333_._13_._peg_._139 or 390333_._13_._peg_._1666

90. Mg2+-importing ATPase, EC 3.6.3.2, 7.2.2.m
   H2O [cytosol] + ATP [cytosol] + Mg [extracellular] → ADP [cytosol] + Phosphate [cytosol] + H+ [cytosol] + Mg [cytosol]

91. magnesium transport in/out via permease (no H+), EC 1.A.35.-.-
   Mg [cytosol] ⇌ Mg [extracellular]
   Genes: 390333_._13_._peg_._1182

Genes: 390333_._13_._peg_._1574, 390333_._13_._peg_._7, 390333_._13_._peg_._5, 390333_._13_._peg_._139, 390333_._13_._peg_._1666, 390333_._13_._peg_._1171, 390333_._13_._peg_._1752, 390333_._13_._peg_._499, 390333_._13_._peg_._1750, 390333_._13_._peg_._501, 390333_._13_._peg_._1753, 390333_._13_._peg_._500, 390333_._13_._peg_._105, 390333_._13_._peg_._106, 390333_._13_._peg_._1270, 390333_._13_._peg_._15, 390333_._13_._peg_._1748, 390333_._13_._peg_._1749, 390333_._13_._peg_._1949, 390333_._13_._peg_._1950, 390333_._13_._peg_._1951, 390333_._13_._peg_._359, 390333_._13_._peg_._360, 390333_._13_._peg_._418, 390333_._13_._peg_._503, 390333_._13_._peg_._504, 390333_._13_._peg_._506, 390333_._13_._peg_._508, 390333_._13_._peg_._511, 390333_._13_._peg_._512, 390333_._13_._peg_._635, 390333_._13_._peg_._636, 390333_._13_._peg_._934, 390333_._13_._peg_._970, 390333_._13_._peg_._220, 390333_._13_._peg_._1469, 390333_._13_._peg_._962, 390333_._13_._peg_._1552, 390333_._13_._peg_._1554, 390333_._13_._peg_._613, 390333_._13_._peg_._626, 390333_._13_._peg_._627, 390333_._13_._peg_._628, 390333_._13_._peg_._629, 390333_._13_._peg_._1466, 390333_._13_._peg_._1832, 390333_._13_._peg_._1833, 390333_._13_._peg_._489, 390333_._13_._peg_._1895, 390333_._13_._peg_._1174, 390333_._13_._peg_._1175, 390333_._13_._peg_._1176, 390333_._13_._peg_._1216, 390333_._13_._peg_._1677, 390333_._13_._peg_._1182, 390333_._13_._peg_._748, 390333_._13_._peg_._822, 390333_._13_._peg_._253, 390333_._13_._peg_._280, 390333_._13_._peg_._749, 390333_._13_._peg_._1025, 390333_._13_._peg_._1324, 390333_._13_._peg_._1325, 390333_._13_._peg_._1156, 390333_._13_._peg_._255

Subsystem: Transport